Organism: Saccharomyces cerevisiae S288C
Source: YMDB

Proteins:
Probable 1-acyl-sn-glycerol-3-phosphate acyltransferase (SLC1, YDL052C, P33333); Glycerol-3-phosphate O-acyltransferase 1 (GPT1, YBL011W, P32784); Glycerol-3-phosphate O-acyltransferase 2 (GPT2, YKR067W, P36148); Lysophospholipid acyltransferase (ALE1, YOR175C, Q08548); CDP-diacylglycerol--glycerol-3-phosphate 3-phosphatidyltransferase (PGS1, YCL004W, P25578); Phosphatidate cytidylyltransferase (CDS1, YBR029C, P38221); Cardiolipin synthase (CRD1, YDL142C, Q07560); Lipase 5 (TGL5, YOR081C, Q12043); Lipase 4 (TGL4, YKR089C, P36165); Phosphatidylglycerophosphatase GEP4, mitochondrial (GEP4, YHR100C, P38812); Taz1p (N1NWI7); Cld1p (N1P9W4); Mitochondrial distribution and morphology protein 35 (MDM35, YKL053C-A, O60200); Mitochondrial distribution and morphology protein 10 (MDM10, YAL010C, P18409); Maintenance of mitochondrial morphology protein 1 (MMM1, YLL006W, P41800); Mitochondrial distribution and morphology protein 34 (MDM34, YGL219C, P53083); Phosphatidate cytidylyltransferase, mitochondrial (TAM41, YGR046W, P53230); Protein UPS1, mitochondrial (UPS1, YLR193C, Q05776); Lysophosphatidic acid:oleoyl-CoA acyltransferase 1 (LOA1, YPR139C, Q06508); Mitochondrial distribution and morphology protein 12 (MDM12, YOL009C, Q92328)

Metabolites:
Coenzyme A; Glycerol 3-phosphate; Pyrophosphate; LPA(16:0/0:0); Cytidine triphosphate; Palmityl-CoA; Dihydroxyacetone phosphate; Cytidine monophosphate; NADPH; NADP; hexadec-2-enoyl-CoA; palmitoyl-CoA; hydron; water; phosphate; PA(16:0/16:1(9Z)); CL(14:1(9Z)/16:1(11Z)/16:1(11Z)/16:1(9Z)); 1-MLCL(0:0/16:0/16:0/16:0); 2-MLCL(16:0/16:0/16:0/0:0); CDP-DG(14:1(9Z)/16:1(11Z)); CDP-DG(16:1(11Z)/16:1(9Z)); PA(14:1(9Z)/16:1(11Z)); PGP(14:1(9Z)/16:1(11Z)); PG(14:1(9Z)/16:1(11Z)); Glycerone phosphate

Reactions of these enzymes among the pathway's metabolites:
1. PA(14:1(9Z)/16:1(11Z)) + Hydrogen Ion + Cytidine triphosphate => Pyrophosphate + CDP-DG(14:1(9Z)/16:1(11Z)); enzyme: Phosphatidate cytidylyltransferase (CDS1), Phosphatidate cytidylyltransferase, mitochondrial (TAM41)
2. CDP-DG(14:1(9Z)/16:1(11Z)) + Glycerol 3-phosphate => PGP(14:1(9Z)/16:1(11Z)) + Hydrogen Ion + Cytidine monophosphate; enzyme: CDP-diacylglycerol--glycerol-3-phosphate 3-phosphatidyltransferase (PGS1)
3. PGP(14:1(9Z)/16:1(11Z)) + Water => Phosphate + PG(14:1(9Z)/16:1(11Z)); enzyme: Phosphatidylglycerophosphatase GEP4, mitochondrial (GEP4)
4. PG(14:1(9Z)/16:1(11Z)) + CDP-DG(16:1(11Z)/16:1(9Z)) => Cytidine monophosphate + Hydrogen Ion + CL(14:1(9Z)/16:1(11Z)/16:1(11Z)/16:1(9Z)); enzyme: Cardiolipin synthase (CRD1)
5. CL(14:1(9Z)/16:1(11Z)/16:1(11Z)/16:1(9Z)) => 1-MLCL(0:0/16:0/16:0/16:0); enzyme: Cld1p (N1P9W4)
6. 2-MLCL(16:0/16:0/16:0/0:0) => CL(14:1(9Z)/16:1(11Z)/16:1(11Z)/16:1(9Z)); enzyme: Taz1p (N1NWI7)

Pathway: Cardiolipin Biosynthesis CL(14:1(9Z)/16:1(11Z)/16:1(11Z)/16:1(9Z)) (PW011096)